Transport, ER membrane to mitochondrial membrane in Yarrowia lipolytica CLIB122
Subsystem of iYali4_cobra (edkerk/YarrowiaLipolytica-GEM), a genome-scale metabolic model of Yarrowia lipolytica CLIB122. It holds 4 reactions.

- phosphatidate [endoplasmic reticulum membrane] <=> phosphatidate [mitochondrial membrane]. phosphatidate transport, ER membrane-mitochondrial membrane, no gene assigned.
- phosphatidyl-L-serine [endoplasmic reticulum membrane] <=> phosphatidyl-L-serine [mitochondrial membrane]. phosphatidyl-L-serine transport, ER membrane-mitochondrial membrane, no gene assigned.
- phosphatidylethanolamine [mitochondrial membrane] <=> phosphatidylethanolamine [endoplasmic reticulum membrane]. phosphatidylethanolamine transport, mitochondrial membrane-ER membrane, no gene assigned.
- phosphatidylcholine [endoplasmic reticulum membrane] <=> phosphatidylcholine [mitochondrial membrane]. phosphatidylcholine transport, ER membrane-mitochondrial membrane, no gene assigned.